Achromobacter xylosoxidans GCA_033096405.1 (cristalzucsd/Achromobacter_xylosoxidans), a genome-scale metabolic model of Achromobacter xylosoxidans: subsystems with one or two reactions
The model file names no subsystems; reactions are grouped by the subsystem or pathway that their identifiers have in BiGG, VMH, KEGG or MetaCyc, so a group may be only a fragment of its pathway.

Butanoate metabolism
1. HCO3 equilibration reaction, EC 4.2.1.1
   H2O + CO2 ⇌ H+ + Bicarbonate  (cytoplasm)
   Genes: G_BEG73848__46__1 [BEG73848.1] or G_BEG76347__46__1 [BEG76347.1]

Nucleotides and nucleic acids
1. Uricase, EC 1.7.3.3
   O2 + 2 H2O + Urate → Hydrogen peroxide + CO2 + Allantoin  (cytoplasm)
   Genes: G_BEG78746__46__1 [BEG78746.1]

ROS Detoxification
1. Superoxide dismutase, EC 1.15.1.1
   2 H+ + 2 Superoxide anion → O2 + Hydrogen peroxide  (cytoplasm)
   Genes: G_BEG74080__46__1 [BEG74080.1] or G_BEG74080__46__1 [BEG74080.1] or G_BEG74545__46__1 [BEG74545.1] or G_BEG76118__46__1 [BEG76118.1]
2. Catalase, EC 1.11.1.21, 1.11.1.6
   2 Hydrogen peroxide → O2 + 2 H2O  (cytoplasm)
   Genes: G_BEG74899__46__1 [BEG74899.1] or G_BEG76923__46__1 [BEG76923.1] or G_BEG76923__46__1 [BEG76923.1]

Other Amino Acid Metabolism
1. Choline dehydrogenase, EC 1.1.1.1
   NAD+ + Choline → H+ + Betaine aldehyde + NADH  (cytoplasm)
   Genes: G_BEG73527__46__1 [BEG73527.1] or G_BEG75539__46__1 [BEG75539.1] or G_BEG76884__46__1 [BEG76884.1]

Alternate Carbon
1. Trans-aconitate methyltransferase, EC 2.1.1.144
   S-Adenosyl-L-methionine + Trans-Aconitate → S-Adenosyl-L-homocysteine + E-3-carboxy-2-pentenedioate 6-methyl ester  (cytoplasm)
   Genes: G_BEG75828__46__1 [BEG75828.1]
2. Aconitate isomerase (spontaneous), EC 5.3.3.7
   Trans-Aconitate ⇌ Cis-Aconitate  (cytoplasm)
   Genes: none (spontaneous)

Biomass and maintenance functions
1. ATP maintenance requirement, EC 3.6.1.5, 3.6.3.34, 3.6.3.20, 3.6.3.53, 3.6.3.8, 3.6.3.32, 3.6.4.12, 3.6.3.48, 3.6.3.40, 3.6.3.9, 3.6.3.23, 3.6.3.22, 3.6.3.54, 3.6.3.1, 3.6.1.8, 3.6.3.29, 3.6.3.17, 3.6.3.50, 3.6.3.39, 3.6.3.19, 3.6.3.4, 3.6.3.35, 3.6.3.16, 3.6.4.4, 3.6.3.37, 3.6.4.8, 3.6.3.31, 3.6.3.6, 3.6.4.5, 3.6.3.52, 3.6.3.2, 3.6.3.14, 3.6.3.51, 3.6.3.25, 3.6.3.38, 3.6.3.33, 3.6.3.43, 3.6.4.10, 3.6.4.13, 3.6.3.3, 3.6.3.10, 3.6.3.24, 3.6.3.44, 3.6.3.15, 3.6.3.5, 3.6.1.3, 3.6.1.15, 3.6.4.2, 3.6.4.3, 3.6.3.42, 3.6.3.11, 3.6.3.28, 3.6.3.30, 3.6.4.1, 3.6.4.11, 3.6.3.47, 3.6.4.6, 3.6.3.36, 3.6.3.21, 3.6.3.12, 3.6.3.18, 3.6.3.26, 3.6.3.27, 3.6.3.7, 3.6.4.9, 3.6.4.7, 3.6.3.46, 3.6.3.41, 3.6.3.49
   ATP + H2O → H+ + ADP + Phosphate  (cytoplasm)
2. Nucleoside-triphosphatase (ATP), EC 3.6.1.5, 3.6.3.34, 3.6.3.20, 3.6.3.53, 3.6.3.8, 3.6.3.32, 3.6.4.12, 3.6.3.48, 3.6.3.40, 3.6.3.9, 3.6.3.23, 3.6.3.22, 3.6.3.54, 3.6.3.1, 3.6.1.8, 3.6.3.29, 3.6.3.17, 3.6.3.50, 3.6.3.39, 3.6.3.19, 3.6.3.4, 3.6.3.35, 3.6.3.16, 3.6.4.4, 3.6.3.37, 3.6.4.8, 3.6.3.31, 3.6.3.6, 3.6.4.5, 3.6.3.52, 3.6.3.2, 3.6.3.14, 3.6.3.51, 3.6.3.25, 3.6.3.38, 3.6.3.33, 3.6.3.43, 3.6.4.10, 3.6.4.13, 3.6.3.3, 3.6.3.10, 3.6.3.24, 3.6.3.44, 3.6.3.15, 3.6.3.5, 3.6.1.3, 3.6.1.15, 3.6.4.2, 3.6.4.3, 3.6.3.42, 3.6.3.11, 3.6.3.28, 3.6.3.30, 3.6.4.1, 3.6.4.11, 3.6.3.47, 3.6.4.6, 3.6.3.36, 3.6.3.21, 3.6.3.12, 3.6.3.18, 3.6.3.26, 3.6.3.27, 3.6.3.7, 3.6.4.9, 3.6.4.7, 3.6.3.46, 3.6.3.41, 3.6.3.49
   ATP + H2O → H+ + ADP + Phosphate  (cytoplasm)
   Genes: G_BEG78849__46__1 [BEG78849.1] or G_BEG78354__46__1 [BEG78354.1]

Selenoamino acid metabolism
1. Selenophosphate synthase, EC 2.7.9.3
   ATP + H2O + Selenide → Phosphate + AMP + Selenophosphate  (cytoplasm)
   Genes: G_BEG77294__46__1 [BEG77294.1]

Cofactor and Prosthetic Group Metabolism
1. Hydrogen peroxide reductase (thioredoxin), EC 1.11.1.15, 1.11.1.16
   Hydrogen peroxide + Reduced thioredoxin → Oxidized thioredoxin + 2 H2O  (cytoplasm)
   Genes: (G_BEG78599__46__1 [BEG78599.1] and G_BEG78600__46__1 [BEG78600.1]) or G_BEG78972__46__1 [BEG78972.1] or G_BEG73307__46__1 [BEG73307.1] or G_BEG73410__46__1 [BEG73410.1] or G_BEG74519__46__1 [BEG74519.1] or G_BEG73392__46__1 [BEG73392.1]

Iron uptake and metabolism
1. Flavodoxin reductase (NADPH)
   2 Flavodoxin semi oxidized + NADPH → 2 Flavodoxin reduced + H+ + NADP+  (cytoplasm)
   Genes: G_BEG78632__46__1 [BEG78632.1]

Benzoate degradation
1. 3-oxoadipyl-CoA thiolase, EC 2.3.1.16, 2.3.1.174
   3-Oxoadipyl-CoA + CoA → Acetyl-CoA + Succinyl-CoA  (cytoplasm)
   Genes: G_BEG77058__46__1 [BEG77058.1] or G_BEG73060__46__1 [BEG73060.1] or G_BEG74092__46__1 [BEG74092.1] or G_BEG74362__46__1 [BEG74362.1] or G_BEG74801__46__1 [BEG74801.1] or G_BEG74808__46__1 [BEG74808.1] or G_BEG75107__46__1 [BEG75107.1] or G_BEG75111__46__1 [BEG75111.1] or G_BEG75372__46__1 [BEG75372.1] or G_BEG74542__46__1 [BEG74542.1]

Terpenoid backbone biosynthesis
1. Hydroxymethylglutaryl-CoA lyase, EC 4.1.3.4
   Hydroxymethylglutaryl CoA → Acetyl-CoA + Acetoacetate  (cytoplasm)
   Genes: G_BEG76590__46__1 [BEG76590.1]

Sulfite metabolism
1. Cyanide sulfurtransferase, EC 2.8.1.1
   Hydrogen cyanide + Thiosulfate → Thiocyanate + H+ + Sulfite  (cytoplasm)
   Genes: G_BEG78898__46__1 [BEG78898.1] or G_BEG73785__46__1 [BEG73785.1]

Alternate Carbon and Nitrogen source, Amines and Polyamines Metabolism
1. Betaine-aldehyde dehydrogenase, EC 1.2.1.8
   NADP+ + H2O + Betaine aldehyde → 2 H+ + Glycine betaine + NADPH  (cytoplasm)
   Genes: G_BEG79126__46__1 [BEG79126.1]

Glycine, serine and threonine metabolism
1. Betaine-aldehyde dehydrogenase, EC 1.2.1.8
   NAD+ + H2O + Betaine aldehyde → 2 H+ + Glycine betaine + NADH  (cytoplasm)
   Genes: G_BEG79126__46__1 [BEG79126.1]

Glutathione metabolism
1. Glutathione peridoxase, EC 1.11.1.9
   2 Reduced glutathione + Hydrogen peroxide → 2 H2O + Oxidized glutathione  (cytoplasm)
   Genes: G_BEG73307__46__1 [BEG73307.1]

Riboflavin metabolism
1. Acid phosphatase (FMN), EC 3.1.3.102, 3.1.3.2
   H2O + FMN → Phosphate + Riboflavin  (cytoplasm)
   Genes: G_BEG75139__46__1 [BEG75139.1]